Pathway: Galactose metabolism - Cutibacterium acnes 266
KEGG pathway paw00052
Organism: Cutibacterium acnes 266 (Prokaryotes > Bacteria > Actinomycetota > Cutibacterium)
The steps and any description are KEGG's general ones. This genome's genes are matched to them by orthology.
Class: Metabolism > Carbohydrate metabolism

Galactose degradation, Leloir pathway, galactose => alpha-D-glucose-1P (module M00632, partly present):
1. D-Galactose <=> alpha-D-Galactose (R10619, EC 5.1.3.3). Catalysed by aldose 1-epimerase: PAZ_c10570.
2. alpha-D-Galactose => alpha-D-Galactose 1-phosphate. ATP + alpha-D-Galactose <=> ADP + alpha-D-Galactose 1-phosphate (R01092, EC 2.7.1.6). Catalysed by galactokinase: galK1 (PAZ_c22790), galK2 (PAZ_c23850).
3. alpha-D-Galactose 1-phosphate + UDP-glucose <=> UDP-alpha-D-galactose + D-Glucose 1-phosphate. Reaction R00955. No gene is listed for this step.
4. UDP-alpha-D-galactose <=> UDP-glucose. UDP-glucose <=> UDP-alpha-D-galactose (R00291, EC 5.1.3.2). Catalysed by UDP-glucose 4-epimerase: exoB (PAZ_c00710).

Further reactions:
  D-Tagatose 6-phosphate <=> D-Tagatose 1,6-bisphosphate. D-Tagatose 6-phosphate + ATP <=> D-Tagatose 1,6-bisphosphate + ADP (R03236, EC 2.7.1.11). Catalysed by 6-phosphofructokinase 1: pfkA2 (PAZ_c23600); 6-phosphofructokinase 2: fruK (PAZ_c01550); ATP-dependent phosphofructokinase / diphosphate-dependent phosphofructokinase: pfkA1 (PAZ_c00970).
  D-Tagatose 6-phosphate <=> D-Tagatose 1,6-bisphosphate. CTP + D-Tagatose 6-phosphate <=> CDP + D-Tagatose 1,6-bisphosphate (R03237, EC 2.7.1.11). Catalysed by 6-phosphofructokinase 1: pfkA2; 6-phosphofructokinase 2: fruK.
  D-Tagatose 6-phosphate <=> D-Tagatose 1,6-bisphosphate. UTP + D-Tagatose 6-phosphate <=> UDP + D-Tagatose 1,6-bisphosphate (R03238, EC 2.7.1.11). Catalysed by 6-phosphofructokinase 1: pfkA2; 6-phosphofructokinase 2: fruK.
  D-Tagatose 6-phosphate <=> D-Tagatose 1,6-bisphosphate. ITP + D-Tagatose 6-phosphate <=> IDP + D-Tagatose 1,6-bisphosphate (R03239, EC 2.7.1.11). Catalysed by 6-phosphofructokinase 1: pfkA2; 6-phosphofructokinase 2: fruK.
  Galactitol => Galactitol 1-phosphate. Galactitol + Protein N(pi)-phospho-L-histidine <=> Galactitol 1-phosphate + Protein histidine (R05570, EC 2.7.1.200). Catalysed by galactitol PTS system EIIA component: gatA1 (PAZ_c00220), PAZ_c03820; galactitol PTS system EIIB component: PAZ_c03740, PAZ_c03830; galactitol PTS system EIIC component: gatC1 (PAZ_c00230).
  Lactose => alpha-D-Glucose + D-Galactose. Lactose + H2O <=> alpha-D-Glucose + D-Galactose (R01678, EC 3.2.1.23). Catalysed by beta-galactosidase: lacZ1 (PAZ_c17710).
  alpha-D-Glucose <=> alpha-D-Glucose 6-phosphate. ATP + alpha-D-Glucose <=> ADP + alpha-D-Glucose 6-phosphate (R01786, EC 2.7.1.2). Catalysed by glucokinase: glkA (PAZ_c07720).
  Galactan => D-Galactose. Galactan + H2O <=> D-Galactose + Galactan (R01105, EC 3.2.1.23). Catalysed by beta-galactosidase: lacZ1.
  Sucrose => D-Glucose + D-Fructose. Sucrose + H2O <=> D-Fructose + D-Glucose (R00801, EC 3.2.1.20). Catalysed by alpha-glucosidase: aglA1 (PAZ_c16880).
  D-Glucose 1-phosphate <=> UDP-glucose. UTP + D-Glucose 1-phosphate <=> Diphosphate + UDP-glucose (R00289, EC 2.7.7.9). Catalysed by UTP--glucose-1-phosphate uridylyltransferase: PAZ_c05120.
  D-Glucose 1-phosphate <=> alpha-D-Glucose 6-phosphate (R00959, EC 5.4.2.2). Catalysed by phosphoglucomutase: pgm (PAZ_c11540).
